One subsystem of KBase model GCF_000284075.1, a genome-scale metabolic model of Rickettsia rhipicephali str. 3-7-female6-CWPP: 4 reactions and 2 genes.
The model file names no subsystems; reactions are grouped by the subsystem or pathway that their identifiers have in BiGG, VMH, KEGG or MetaCyc, so a group may be only a fragment of its pathway.

1. Na+/glutamate symport
   L-Glutamate [extracellular space] + Na+ [extracellular space] <=> L-Glutamate [cytosol] + Na+ [cytosol]
   Genes: MCC_RS01690

2. ATP phosphohydrolase (polar-amino-acid-importing), EC 3.6.3.21, 7.4.2.1
   H2O [cytosol] + ATP [cytosol] + L-Glutamine [extracellular space] => ADP [cytosol] + Phosphate [cytosol] + L-Glutamine [cytosol] + H+ [cytosol]
   Genes: MCC_RS00340

3. manganese transport in via proton symport, EC 2.A.55.-.-
   Mn2+ [extracellular space] + H+ [extracellular space] => Mn2+ [cytosol] + H+ [cytosol]

4. D-glucose transport via PEP:Pyr PTS
   D-Glucose [extracellular space] + Phosphoenolpyruvate [cytosol] => Pyruvate [cytosol] + D-glucose-6-phosphate [cytosol]

Genes: MCC_RS01690, MCC_RS00340

Subsystem: Transport, Inner Membrane